Pathway: Sulfur relay system - Stenotrophomonas sp. Pemsol
KEGG pathway steo04122
Organism: Stenotrophomonas sp. Pemsol (Prokaryotes > Bacteria > other Gammaproteobacteria > Stenotrophomonas)
The steps and any description are KEGG's general ones. This genome's genes are matched to them by orthology.
Only part of this genome's gene assignments is listed here.
Class: Genetic Information Processing > Folding, sorting and degradation

Ubiquitin and ubiquitin-like proteins (Ubls) are signalling messengers that control many cellular functions, such as cell proliferation, apoptosis, and DNA repair. It is suggested that Ub-protein modification evolved from prokaryotic sulfurtransfer systems. Molybdenum cofactor (Moco) and thiamin are sulfur-containing cofactors whose biosynthesis includes a key sulfur transfer step that uses unique sulfur carrier proteins, MoaD and ThiS. Ubiquitin, MoaD, and ThiS are all structurally related proteins whose C-termini are activated through adenylation by homologous E1-like enzymes. s2T biosynthesis may share similar chemistry with Moco and thiamin synthesis. In Saccharomyces cerevisiae, Urm1 and Uba4 function as part of a ubl protein conjugation system, though they have sequence homology to bacterial sulfur-transfer enzymes and the ability to function in sulfur transfer.

[Interactions and regulation (reference wiring, genes placed by orthology)]
- Key: -> activation, -| inhibition, => induced expression, =| repressed expression, --- binding, -+- dissociation, ..> indirect effect, -/- lost interaction, ... state change.
- PEM_09615 [moaD] --- PEM_06865 [moeZR]
- PEM_09615 [moaD] -> PEM_09610 [MOCS2B]

[Genes]
- PEM_07995: tRNA-uridine 2-sulfurtransferase [K00566; EC 2.8.1.13]
- PEM_05110: thiosulfate/3-mercaptopyruvate sulfurtransferase [K01011; EC 2.8.1.1, 2.8.1.2]
- PEM_13575: sulfur carrier protein [K03154]
- PEM_09610: molybdopterin synthase catalytic subunit [K03635; EC 2.8.1.12]
- PEM_09615: sulfur-carrier protein [K03636]
- PEM_09625: cyclic pyranopterin monophosphate synthase [K03637; EC 4.6.1.17]
- PEM_09630: GTP 3',8-cyclase [K03639; EC 4.1.99.22]
- PEM_06865: sulfur-carrier protein adenylyltransferase/sulfurtransferase [K21147; EC 2.7.7.80, 2.7.7.-, 2.8.1.11, 2.8.1.-]
